Bacillus_sp._bc15 (ranjanpornl/smetana_tests): Transport, Outer Membrane Porin
Organism: Bacillus sp. bc15
51 reactions and 1 gene.
The model file names no subsystems; reactions are grouped by the subsystem or pathway that their identifiers have in BiGG, VMH, KEGG or MetaCyc, so a group may be only a fragment of its pathway.

1. (S)-Propane-1,2-diol transport via diffusion (extracellular to periplasm) (12PPDStex)
   (S)-Propane-1,2-diol [extracellular space] ⇌ (S)-Propane-1,2-diol [periplasm]

2. LalaDgluMdap (tripeptide) transport via diffusion (extracellular to periplasm) (3PEPTtex)
   L-alanine-D-glutamate-meso-2,6-diaminoheptanedioate [extracellular space] ⇌ L-alanine-D-glutamate-meso-2,6-diaminoheptanedioate [periplasm]

3. 3 Phospho D glycerate transport via diffusion extracellular to periplasm (3PGtex)
   3-Phospho-D-glycerate [extracellular space] ⇌ 3-Phospho-D-glycerate [periplasm]

4. 4-aminobutyrate transport via diffusion (extracellular to periplasm) (ABUTtex)
   4-Aminobutanoate [extracellular space] ⇌ 4-Aminobutanoate [periplasm]

5. Acetaldehyde transport via diffusion (extracellular to periplasm) (ACALDtex)
   Acetaldehyde [extracellular space] ⇌ Acetaldehyde [periplasm]

6. O-Acetyl-L-serine transport via diffusion (extracellular to periplasm) (ACSERtex)
   O-Acetyl-L-serine [extracellular space] ⇌ O-Acetyl-L-serine [periplasm]

7. Aminoimidazole riboside transport via diffusion extracellular to periplasm (AIRStex)
   Aminoimidazole-riboside [extracellular space] ⇌ Aminoimidazole-riboside [periplasm]

8. D-alanyl-D-alanine (DalaDala) transport via diffusion (extracellular to periplasm) (ALAALAtex)
   D-Alanyl-D-alanine [extracellular space] ⇌ D-Alanyl-D-alanine [periplasm]

9. L-alanine transport via diffusion (extracellular to periplasm) (ALAtex)
   L-Alanine [extracellular space] ⇌ L-Alanine [periplasm]

10. L-arginine transport via diffusion (extracellular to periplasm) (ARGtex)
   L-Arginine [extracellular space] ⇌ L-Arginine [periplasm]

11. Calcium (Ca+2) transport via diffusion (extracellular to periplasm) (CA2tex), EC 3.6.3.8
   Calcium [extracellular space] ⇌ Calcium [periplasm]
   Genes: BUA87_RS18560

12. Chloride (Cl-1) transport via diffusion (extracellular to periplasm) (CLtex)
   Chloride [extracellular space] ⇌ Chloride [periplasm]
   Genes: BUA87_RS18560

13. CO2 transport via diffusion (extracellular to periplasm) (CO2tex)
   CO2 [extracellular space] ⇌ CO2 [periplasm]
   Genes: BUA87_RS18560 (can also be spontaneous)

14. Copper (Cu+2) transport via diffusion (extracellular to periplasm) (CU2tex)
   Copper [extracellular space] ⇌ Copper [periplasm]
   Genes: BUA87_RS18560

15. Decanoate transport via diffusion (extracellular to periplasm) (DCAtex)
   Decanoate (n-C10:0) [extracellular space] ⇌ Decanoate (n-C10:0) [periplasm]

16. D-xylonate transport via diffusion (extracellular) (DXYLONtex)
   D-Xylonate [extracellular space] ⇌ D-Xylonate [periplasm]

17. Ethanol transport via diffusion (extracellular to periplasm) (ETOHtex)
   Ethanol [extracellular space] ⇌ Ethanol [periplasm]
   Genes: BUA87_RS18560

18. Formaldehyde transport via diffusion (extracellular to periplasm) (FALDtex)
   Formaldehyde [extracellular space] ⇌ Formaldehyde [periplasm]

19. Formamide transport via diffusion extracellular to periplasm (FOAMtex)
   Formamide [extracellular space] ⇌ Formamide [periplasm]

20. Formate transport via diffusion (extracellular to periplasm) (FORtex)
   Formate [extracellular space] ⇌ Formate [periplasm]
   Genes: BUA87_RS18560

21. Fumarate transport via diffusion (extracellular to periplasm) (FUMtex)
   Fumarate [extracellular space] ⇌ Fumarate [periplasm]

22. Beta D-galactose transport via diffusion (extracellular to periplasm) (GALBDtex)
   Beta D-Galactose [extracellular space] ⇌ Beta D-Galactose [periplasm]

23. D-galactose transport via diffusion (extracellular to periplasm) (GALtex)
   D-Galactose [extracellular space] ⇌ D-Galactose [periplasm]

24. D-gluconate transport via diffusion (extracellular to periplasm) (GLCNtex)
   D-Gluconate [extracellular space] ⇌ D-Gluconate [periplasm]

25. Glyceraldehyde transport via diffusion (extracellular to periplasm) (GLYALDtex)
   D-Glyceraldehyde [extracellular space] ⇌ D-Glyceraldehyde [periplasm]

26. Glycerol transport via diffusion (extracellular to periplasm) (GLYCtex)
   Glycerol [extracellular space] ⇌ Glycerol [periplasm]
   Genes: BUA87_RS18560

27. Glycine transport via diffusion (extracellular to periplasm) (GLYtex)
   Glycine [extracellular space] ⇌ Glycine [periplasm]

28. H2O transport via diffusion (extracellular to periplasm) (H2Otex)
   H2O [extracellular space] ⇌ H2O [periplasm]
   Genes: BUA87_RS18560 (can also be spontaneous)

29. Hydrogen transport via diffusion (extracellular to periplasm) (H2tex)
   Hydrogen [extracellular space] ⇌ Hydrogen [periplasm]
   Genes: BUA87_RS18560

30. Hypoxanthine transport via diffusion (extracellular to periplasm) (HYXNtex)
   Hypoxanthine [extracellular space] ⇌ Hypoxanthine [periplasm]
   Genes: BUA87_RS18560

31. Proton transport via diffusion (extracellular to periplasm) (Htex)
   H+ [extracellular space] ⇌ H+ [periplasm]
   Genes: BUA87_RS18560

32. Indole transport via diffusion (extracellular to periplasm) (INDOLEtex)
   Indole [extracellular space] ⇌ Indole [periplasm]

33. Malate transport via diffusion (extracellular to periplasm) (MALtex)
   L-Malate [extracellular space] ⇌ L-Malate [periplasm]

34. Methanol transport via diffusion (extracellular to periplasm) (MEOHtex)
   Methanol [extracellular space] ⇌ Methanol [periplasm]
   Genes: BUA87_RS18560 (can also be spontaneous)

35. Magnesium (Mg+2) transport via diffusion (extracellular to periplasm) (MG2tex)
   Magnesium [extracellular space] ⇌ Magnesium [periplasm]
   Genes: BUA87_RS18560

36. Manganese (Mn+2) transport via diffusion (extracellular to periplasm) (MNtex)
   Manganese [extracellular space] ⇌ Manganese [periplasm]
   Genes: BUA87_RS18560

37. Sodium transport via diffusion (extracellular to periplasm) (NAtex)
   Sodium [extracellular space] ⇌ Sodium [periplasm]
   Genes: BUA87_RS18560

38. Ammonia transport via diffusion (extracellular to periplasm) (NH4tex)
   Ammonium [extracellular space] ⇌ Ammonium [periplasm]
   Genes: BUA87_RS18560 (can also be spontaneous)

39. Nitric oxide transport via diffusion (extracellular to periplasm) (NOtex)
   Nitric oxide [extracellular space] ⇌ Nitric oxide [periplasm]

40. Ornithine transport via diffusion (extracellular to periplasm) (ORNtex)
   Ornithine [extracellular space] ⇌ Ornithine [periplasm]

41. L-phenylalanine transport via diffusion (extracellular to periplasm) (PHEtex)
   L-Phenylalanine [extracellular space] ⇌ L-Phenylalanine [periplasm]

42. Phosphate transport via diffusion (extracellular to periplasm) (PItex)
   Phosphate [extracellular space] ⇌ Phosphate [periplasm]
   Genes: BUA87_RS18560

43. Pyridoxine transport via diffusion (extracellular) (PYDXNtex)
   Pyridoxine [extracellular space] ⇌ Pyridoxine [periplasm]

44. L-serine transport via diffusion (extracellular to periplasm) (SERtex)
   L-Serine [extracellular space] ⇌ L-Serine [periplasm]

45. Succinate transport via diffusion (extracellular to periplasm) (SUCCtex)
   Succinate [extracellular space] ⇌ Succinate [periplasm]

46. D-tartrate transport via diffusion (extracellular to periplasm) (TARTRDtex)
   D-tartrate [extracellular space] ⇌ D-tartrate [periplasm]

47. Tartrate transport via diffusion (extracellular to periplasm) (TARTRtex)
   L-tartrate [extracellular space] ⇌ L-tartrate [periplasm]

48. L-threonine transport via diffusion (extracellular to periplasm) (THRtex)
   L-Threonine [extracellular space] ⇌ L-Threonine [periplasm]

49. L-tryptophan transport via diffusion (extracellular to periplasm) (TRPtex)
   L-Tryptophan [extracellular space] ⇌ L-Tryptophan [periplasm]

50. L-tyrosine transport via diffusion (extracellular to periplasm) (TYRtex)
   L-Tyrosine [extracellular space] ⇌ L-Tyrosine [periplasm]

51. Urea transport via diffusion (extracellular to periplasm) (UREAtex)
   Urea [extracellular space] ⇌ Urea [periplasm]